One subsystem of blankName (saracardoso/Metabolic_Models), a genome-scale metabolic model of Homo sapiens: 12 reactions and 6 genes.

- H+ + myristoyl-CoA + NADPH + O2 → (9E)-tetradecenoyl-CoA + 2 H2O + NADP+ in the cytosol. MAR02281 (EC 1.14.19.1), encoded by SCD or SCD5. Closed in the default model.
- H+ + myristoyl-CoA + NADPH + O2 → (7Z)-tetradecenoyl-CoA + 2 H2O + NADP+ in the cytosol. MAR02282 (EC 1.14.19.1), encoded by SCD or SCD5.
- H+ + myristoyl-CoA + NADPH + O2 → 5-tetradecenoyl-CoA + 2 H2O + NADP+ in the cytosol. MAR02284 (EC 1.14.19.1), encoded by SCD or SCD5.
- H+ + NADPH + O2 + palmitoyl-CoA → 2 H2O + NADP+ + palmitoleoyl-CoA in the cytosol. MAR02286 (EC 1.14.19.1), encoded by SCD or SCD5. Closed in the default model.
- H+ + NADPH + O2 + palmitoyl-CoA → 7-hexadecenoyl-CoA + 2 H2O + NADP+ in the cytosol. MAR02287 (EC 1.14.19.1), encoded by SCD or SCD5. Closed in the default model.
- H+ + NADPH + O2 + stearoyl-CoA → (13Z)-octadecenoyl-CoA + 2 H2O + NADP+ in the cytosol. MAR02292 (EC 1.14.19.1), encoded by SCD or SCD5. Closed in the default model.
- H+ + NADPH + O2 + stearoyl-CoA → cis-vaccenoyl-CoA + 2 H2O + NADP+ in the cytosol. MAR02293 (EC 1.14.19.1), encoded by SCD or SCD5.
- H+ + NADPH + O2 + stearoyl-CoA → 2 H2O + NADP+ + oleoyl-CoA in the cytosol. MAR02294 (EC 1.14.19.1), encoded by SCD or SCD5 or FADS6. Closed in the default model.
- H+ + NADPH + O2 + oleoyl-CoA → (6Z,9Z)-octadecadienoyl-CoA + 2 H2O + NADP+ in the cytosol. MAR02359 (EC 1.14.19.-), encoded by FADS2 or FADS1 or FADS3. Closed in the default model.
- H+ + NADPH + O2 + stearoyl-CoA → (9E)-octadecenoyl-CoA + 2 H2O + NADP+ in the cytosol. MAR02295 (EC 1.14.19.1), encoded by SCD or SCD5. Closed in the default model.
- H+ + NADPH + O2 + stearoyl-CoA → (7Z)-octadecenoyl-CoA + 2 H2O + NADP+ in the cytosol. MAR02296 (EC 1.14.19.1), encoded by SCD or SCD5.
- (8Z,11Z)-eicosadienoyl-CoA + H+ + NADPH + O2 → (5Z,8Z,11Z)-eicosatrienoyl-CoA + 2 H2O + NADP+ in the cytosol. MAR02365 (EC 1.14.19.-), encoded by FADS2 or FADS1 or FADS3.

Genes: SCD, SCD5, FADS6, FADS2, FADS1, FADS3

Subsystem: Fatty acid desaturation (even-chain)